Glycolysis / Gluconeogenesis in Limosilactobacillus fermentum
Subsystem of Lactobacillus fermentum strain SNUV175 (Tjmoutinho/Lactobacillus), a genome-scale metabolic model of Limosilactobacillus fermentum. It holds 20 reactions and 34 genes.
The model file names no subsystems; reactions are grouped by the subsystem or pathway that their identifiers have in BiGG, VMH, KEGG or MetaCyc, so a group may be only a fragment of its pathway.

reaction | equation | compartment | EC | gene rule | PMID
rxn00519_c: ITP:oxaloacetate carboxy-lyase (adding ITP; phosphoenolpyruvate-forming) | Oxaloacetate + ITP <=> CO2 + Phosphoenolpyruvate + IDP | cytosol | 4.1.1.32 | 1613_._127_._peg_._1793 | -
rxn00148_c: ATP:pyruvate 2-O-phosphotransferase | ATP + Pyruvate <=> ADP + Phosphoenolpyruvate + H+ | cytosol | 2.7.1.40 | 1613_._127_._peg_._2248 | -
rxn00459_c: 2-phospho-D-glycerate hydro-lyase (phosphoenolpyruvate-forming) | 2-Phospho-D-glycerate <=> H2O + Phosphoenolpyruvate | cytosol | 4.2.1.11 | 1613_._127_._peg_._671 or 1613_._127_._peg_._1287 | -
rxn03482_c: Salicin 6-phosphate glucohydrolase | H2O + Salicin-6P => beta-D-Glucose 6-phosphate + Saligenin | cytosol | 3.2.1.86 | 1613_._127_._peg_._1556 or 1613_._127_._peg_._1556 | -
rxn02380_c: beta-D-Glucose 6-phosphate ketol-isomerase | beta-D-Glucose 6-phosphate <=> D-fructose-6-phosphate | cytosol | 5.3.1.9 | 1613_._127_._peg_._1246 or 1613_._127_._peg_._623 | -
rxn01169_c: ATP:beta-D-glucose 6-phosphotransferase | ATP + beta-D-Glucose <=> ADP + H+ + beta-D-Glucose 6-phosphate | cytosol | 2.7.1.1, 2.7.1.2 | 1613_._127_._peg_._1767 | -
rxn01977_c: alpha-D-Glucose 6-phosphate ketol-isomerase | D-glucose-6-phosphate <=> beta-D-Glucose 6-phosphate | cytosol | 5.1.3.15, 5.3.1.9 | 1613_._127_._peg_._1246 or 1613_._127_._peg_._623 | -
rxn00781_c: D-Glyceraldehyde-3-phosphate:NAD+ oxidoreductase(phosphorylating) | NAD + Phosphate + Glyceraldehyde3-phosphate <=> NADH + H+ + 1,3-Bisphospho-D-glycerate | cytosol | 1.2.1.12, 1.2.1.59 | 1613_._127_._peg_._674 | -
rxn01100_c: ATP:3-phospho-D-glycerate 1-phosphotransferase | ATP + 3-Phosphoglycerate <=> ADP + 1,3-Bisphospho-D-glycerate | cytosol | 2.7.2.3 | 1613_._127_._peg_._673 | -
rxn00305_c: GTP:oxaloacetate carboxy-lyase (adding GTP;phosphoenolpyruvate-forming) | Oxaloacetate + GTP => CO2 + GDP + Phosphoenolpyruvate | cytosol | 4.1.1.32 | 1613_._127_._peg_._1793 | -
rxn00499_c: (S)-Lactate:NAD+ oxidoreductase | NAD + L-Lactate <=> NADH + Pyruvate + H+ | cytosol | 1.1.1.27 | (1613_._127_._peg_._2107 or 1613_._127_._peg_._333 or 1613_._127_._peg_._58 or 1613_._127_._peg_._689 or 1613_._127_._peg_._817) or (1613_._127_._peg_._2107 or 1613_._127_._peg_._333 or 1613_._127_._peg_._58 or 1613_._127_._peg_._689 or 1613_._127_._peg_._817) | -
rxn00011_c: pyruvate:thiamin diphosphate acetaldehydetransferase (decarboxylating) | Pyruvate + TPP + H+ => CO2 + 2-Hydroxyethyl-ThPP | cytosol | 1.2.4.1, 2.2.1.6, 4.1.1.1 | 1613_._127_._peg_._2040 or (1613_._127_._peg_._1910 and 1613_._127_._peg_._1911) | -
rxn02342_c: 2-(alpha-Hydroxyethyl)thiamine diphosphate:lipoamide | Lipoamide + 2-Hydroxyethyl-ThPP <=> TPP + S-Acetyldihydrolipoamide | cytosol | 1.2.4.1 | 1613_._127_._peg_._1910 and 1613_._127_._peg_._1911 | -
rxn01871_c: acetyl-CoA:enzyme N6-(dihydrolipoyl)lysine S-acetyltransferase | Acetyl-CoA + Dihydrolipoamide <=> CoA + S-Acetyldihydrolipoamide | cytosol | 2.3.1.12 | 1613_._127_._peg_._1912 | -
rxn00747_c: D-glyceraldehyde-3-phosphate aldose-ketose-isomerase | Glyceraldehyde3-phosphate <=> Glycerone-phosphate | cytosol | 5.3.1.1 | 1613_._127_._peg_._618 or 1613_._127_._peg_._672 | -
rxn03481_c: Arbutin 6-phosphate glucohydrolase | H2O + Arbutin-6P => Quinol + beta-D-Glucose 6-phosphate | cytosol | 3.2.1.86 | 1613_._127_._peg_._1556 or 1613_._127_._peg_._1556 | -
rxn01106_c: 2-Phospho-D-glycerate 2,3-phosphomutase | 2-Phospho-D-glycerate <=> 3-Phosphoglycerate | cytosol | 5.4.2.1, 5.4.2.11, 5.4.2.12 | 1613_._127_._peg_._795 or 1613_._127_._peg_._925 or 1613_._127_._peg_._96 | -
rxn00543_c: Ethanol:NAD+ oxidoreductase | NAD + Ethanol <=> NADH + H+ + Acetaldehyde | cytosol | 1.1.1.1, 1.1.1.71 | (1613_._127_._peg_._1376 or 1613_._127_._peg_._1443 or 1613_._127_._peg_._2290 or 1613_._127_._peg_._32 or 1613_._127_._peg_._34 or 1613_._127_._peg_._768 or 1613_._127_._peg_._874) or (1613_._127_._peg_._1376 or 1613_._127_._peg_._1443 or 1613_._127_._peg_._2290 or 1613_._127_._peg_._32 or 1613_._127_._peg_._34 or 1613_._127_._peg_._768 or 1613_._127_._peg_._874) | -
rxn00704_c: alpha-D-Glucose 1-phosphate 1,6-phosphomutase | Glucose-1-phosphate <=> D-glucose-6-phosphate | cytosol | 5.4.2.2, 5.4.2.5 | 1613_._127_._peg_._687 or 1613_._127_._peg_._1035 | -
rxn01171_c: D-glucose 1-epimerase | D-Glucose <=> beta-D-Glucose | cytosol | 5.1.3.3 | 1613_._127_._peg_._1272 | -

Genes: 1613_._127_._peg_._1910, 1613_._127_._peg_._1911, 1613_._127_._peg_._1793, 1613_._127_._peg_._2248, 1613_._127_._peg_._1556, 1613_._127_._peg_._674, 1613_._127_._peg_._1246, 1613_._127_._peg_._623, 1613_._127_._peg_._2107, 1613_._127_._peg_._333, 1613_._127_._peg_._58, 1613_._127_._peg_._689, 1613_._127_._peg_._817, 1613_._127_._peg_._618, 1613_._127_._peg_._672, 1613_._127_._peg_._1912, 1613_._127_._peg_._1767, 1613_._127_._peg_._673, 1613_._127_._peg_._795, 1613_._127_._peg_._925, 1613_._127_._peg_._96, 1613_._127_._peg_._1376, 1613_._127_._peg_._1443, 1613_._127_._peg_._2290, 1613_._127_._peg_._32, 1613_._127_._peg_._34, 1613_._127_._peg_._768, 1613_._127_._peg_._874, 1613_._127_._peg_._2040, 1613_._127_._peg_._671, 1613_._127_._peg_._1287, 1613_._127_._peg_._687, 1613_._127_._peg_._1035, 1613_._127_._peg_._1272